Methylglyoxal Metabolism in an organism or community that the file does not name
Subsystem of 161_or_mb1_mdr_rdr_dp_mb2_lib_bz_fix (JorgeAEP/JorgeEspejel_MasterThesis), a genome-scale metabolic model of an organism or community that the file does not name. It holds 6 reactions and 15 genes.
The model file names no subsystems; reactions are grouped by the subsystem or pathway that their identifiers have in BiGG, VMH, KEGG or MetaCyc, so a group may be only a fragment of its pathway.

1. Aminoacetone:oxygen oxidoreductase(deaminating)(flavin-containing), EC 1.4.3.21, 1.4.3.4, 1.4.3.6
   Aminoacetone + H2O + O2 => Hydrogen peroxide + Methylglyoxal + Ammonium  (cytosol)

2. Aldose reductase (methylglyoxal), EC 1.1.1.-
   H+ + Methylglyoxal + NADPH => Acetol cytosol + NADP+  (cytosol)
   Genes: JKJGDJ_00496 or JKJGDJ_01882 or JKJGDJ_01955 or JKJGDJ_03655 or JKJGDJ_03989 or JKJGDJ_04249 or JKJGDJ_04802 or JKJGDJ_04831

3. Glyoxalase III, EC 4.2.1.130
   H2O + Methylglyoxal => H+ + D-Lactate  (cytosol)
   Genes: JKJGDJ_04983

4. L-Lactaldehyde:NADP+ 1-oxidoreductase, EC 1.1.1.283, 1.2.1.49
   H+ + Methylglyoxal + NADPH => L-Lactaldehyde + NADP+  (cytosol)
   Genes: JKJGDJ_00182

5. Hydroxyacylglutathione hydrolase, EC 3.1.2.6
   H2O + (R)-S-Lactoylglutathione => Reduced glutathione + H+ + D-Lactate  (cytosol)
   Genes: JKJGDJ_00608 or JKJGDJ_02344 or JKJGDJ_05109

6. Methylglyoxal synthase, EC 4.2.3.3
   Dihydroxyacetone phosphate => Methylglyoxal + Phosphate  (cytosol)
   Genes: JKJGDJ_02825 or JKJGDJ_04225 (can also be spontaneous)